One subsystem of Gut microbiome atlas model msp_0334, a genome-scale metabolic model of Erysipelotrichaceae bacterium 5 2 54FAA / [Eubacterium] sp. 3 1 31 (metagenomic species pangenome msp_0334): 7 reactions.
The model file names no subsystems; reactions are grouped by the subsystem or pathway that their identifiers have in BiGG, VMH, KEGG or MetaCyc, so a group may be only a fragment of its pathway.

- NADH + H+ + 2-Oxobutyrate → NAD + 2-Hydroxybutyrate in the cytosol. 2-Hydroxybutyrate:NAD+ oxidoreductase (EC 1.1.1.27), no gene assigned.
- Methylisocitrate ⇌ H2O + cis-2-Methylaconitate in the cytosol. (2S,3R)-3-Hydroxybutane-1,2,3-tricarboxylate hydro-lyase (EC 4.2.1.99), no gene assigned.
- CoA + 2-Oxobutyrate → Formate + Propionyl-CoA in the cytosol. Acetyl-CoA:formate C-acetyltransferase (EC 2.3.1.54), no gene assigned.
- Phosphate + H+ + Propionyl-CoA ⇌ CoA + Propionyl phosphate in the cytosol. acetyl-CoA:phosphate acetyltransferase (EC 2.3.1.8), no gene assigned.
- ADP + Propionyl phosphate → ATP + H+ + Propionate in the cytosol. ATP:acetate phosphotransferase (EC 2.7.2.1, 2.7.2.15), no gene assigned.
- Propionate + Lactoyl-CoA ⇌ Propionyl-CoA + L-Lactate in the cytosol. Acetyl-CoA:propanoate CoA-transferase (EC 2.8.3.1), no gene assigned.
- Propionyl-CoA + Electron-transferring flavoprotein ⇌ Acrylyl-CoA + Reduced electron-transferring flavoprotein in the cytosol. Propanoyl-CoA:(acceptor) 2,3-oxidoreductase (EC 1.3.99.3), no gene assigned.

Subsystem: Propanoate metabolism